# Porphyrin metabolism - Rickettsia slovaca 13-B
KEGG pathway rsv00860
Organism: Rickettsia slovaca 13-B (Prokaryotes > Bacteria > Alphaproteobacteria > Rickettsia)
The steps and any description are KEGG's general ones. This genome's genes are matched to them by orthology.
Class: Metabolism > Metabolism of cofactors and vitamins

[Heme biosynthesis, plants and bacteria, glutamate => heme (module M00121, partly present)]
1) L-Glutamate => L-Glutamyl-tRNA(Glu). tRNA(Glu) + L-Glutamate + ATP <=> L-Glutamyl-tRNA(Glu) + Diphosphate + AMP (R05578, EC 6.1.1.17). Catalysed by glutamyl-tRNA synthetase: gltX2 (Rsl_1115), gltX1 (Rsl_525).
2) L-Glutamyl-tRNA(Glu) => (S)-4-Amino-5-oxopentanoate. Reaction R04109. No gene is listed for this step.
3) (S)-4-Amino-5-oxopentanoate => 5-Aminolevulinate. Reaction R02272. No gene is listed for this step.
4) 5-Aminolevulinate => Porphobilinogen. 2 5-Aminolevulinate <=> Porphobilinogen + 2 H2O (R00036, EC 4.2.1.24). Catalysed by porphobilinogen synthase: hemB (Rsl_918).
5) Porphobilinogen => Hydroxymethylbilane. 4 Porphobilinogen + H2O <=> Hydroxymethylbilane + 4 Ammonia (R00084, EC 2.5.1.61). Catalysed by hydroxymethylbilane synthase: hemC (Rsl_873).
6) Hydroxymethylbilane => Uroporphyrinogen III. Reaction R03165. No gene is listed for this step.
7) Uroporphyrinogen III => Coproporphyrinogen III. Uroporphyrinogen III <=> Coproporphyrinogen III + 4 CO2 (R03197, EC 4.1.1.37). Catalysed by uroporphyrinogen decarboxylase: hemE (Rsl_1567).
8) Coproporphyrinogen III => Protoporphyrinogen IX. Coproporphyrinogen III + Oxygen <=> Protoporphyrinogen IX + 2 CO2 + 2 H2O (R03220, EC 1.3.3.3). Catalysed by coproporphyrinogen III oxidase: hemF (Rsl_1561).
9) Protoporphyrinogen IX => Protoporphyrin. Protoporphyrinogen IX + 3 Acceptor <=> Protoporphyrin + 3 Reduced acceptor (R12605, EC 1.3.99.-). Catalysed by protoporphyrinogen IX oxidase: Rsl_1565.
10) Protoporphyrin => Heme. Protoporphyrin + Fe2+ <=> Heme + 2 H+ (R00310, EC 4.98.1.1). Catalysed by protoporphyrin/coproporphyrin ferrochelatase: hemH (Rsl_1566).

[Further reactions]
* Coproporphyrin III => Fe-coproporphyrin III. Fe-coproporphyrin III + 2 H+ <=> Coproporphyrin III + Fe2+ (R11329, EC 4.99.1.9). Catalysed by protoporphyrin/coproporphyrin ferrochelatase: hemH.
* Glycine => 5-Aminolevulinate. Succinyl-CoA + Glycine <=> 5-Aminolevulinate + CoA + CO2 (R00830, EC 2.3.1.37). Catalysed by 5-aminolevulinate synthase: hemA (Rsl_1486).
* Uroporphyrinogen I => Coproporphyrinogen I. Uroporphyrinogen I <=> Coproporphyrinogen I + 4 CO2 (R04972, EC 4.1.1.37). Catalysed by uroporphyrinogen decarboxylase: hemE.
* Heme => Heme O. Heme + H2O + trans,trans-Farnesyl diphosphate <=> Heme O + Diphosphate (R07411, EC 2.5.1.141). Catalysed by heme o synthase: cyoB (Rsl_552).
* Heme O => Heme A. Heme O + H2O + 2 Acceptor <=> Heme A + 2 Reduced acceptor (R07412, EC 1.17.99.9). Catalysed by heme a synthase: coxW (Rsl_404).
